UDP-N-acetylmuramoyl-pentapeptide biosynthesis III (meso-diaminopimelate containing) in an organism or community that the file does not name
Subsystem of Rectum.out.p_ctg.gfa.seq.fa.len.linear.fa.bin.1271 (ParkinsonLab/ChickenGIT_modeling), a genome-scale metabolic model of an organism or community that the file does not name. It holds 6 reactions and 7 genes.

1. Phosphoenolpyruvate:UDP-N-acetyl-D-glucosamine 1-carboxyvinyl-transferase (rxn00461_c0), EC 2.5.1.7
   Phosphoenolpyruvate + UDP-N-acetylglucosamine -> Phosphate + UDP-N-acetylglucosamine enolpyruvate  (cytosol)
   Genes: sequence_1_1449123_1450187 or sequence_2_177358_176429

2. UDP-N-acetylmuramate:NADP+ oxidoreductase (rxn02284_c0), EC 1.3.1.98, 1.1.1.158
   H+ + NADH + UDP-N-acetylglucosamine enolpyruvate -> NAD + UDP-MurNAc  (cytosol)
   Genes: sequence_1_707976_707095

3. UDP-N-acetylmuramate:L-alanine ligase (ADP-forming) (rxn02286_c0), EC 6.3.2.8
   ATP + L-Alanine + UDP-MurNAc -> Phosphate + H+ + ADP + UDP-N-acetylmuramoyl-L-alanine  (cytosol)
   Genes: sequence_2_24219_25592

4. UDP-N-acetylmuramate:NADP+ oxidoreductase (rxn02285_c0), EC 1.3.1.98, 1.1.1.158
   H+ + NADPH + UDP-N-acetylglucosamine enolpyruvate -> NADP + UDP-MurNAc  (cytosol)
   Genes: sequence_1_707976_707095

5. D-AlanineD-Alanine ligase (ADP-forming) (rxn00851_c0), EC 6.3.2.4
   ATP + 2 D-Alanine -> Phosphate + H+ + ADP + Ala-Ala  (cytosol)
   Genes: sequence_1_1507011_1508165

6. UDP-N-acetylmuramoyl-L-alanyl-D-glutamate:(L)-meso-2,6-diaminoheptanedioate gamma-ligase (ADP-forming) (rxn02011_c0), EC 6.3.2.13
   ATP + meso-2,6-Diaminopimelate + UDP-N-acetylmuramoyl-L-alanyl-D-glutamate -> Phosphate + H+ + ADP + UDP-N-acetylmuramoyl-L-alanyl-D-gamma-glutamyl-meso-2-6-diaminopimelate  (cytosol)
   Genes: sequence_2_218600_217134 or sequence_2_244900_243452

Genes: sequence_1_1449123_1450187, sequence_2_177358_176429, sequence_1_1507011_1508165, sequence_2_218600_217134, sequence_2_244900_243452, sequence_1_707976_707095, sequence_2_24219_25592